Inorganic Ion Transport and Metabolism in an organism or community that the file does not name
Subsystem of SRR9219909.asm1 (Gibbons-Lab/2021_microbiome_course_data), a genome-scale metabolic model of an organism or community that the file does not name. It holds 44 reactions and 39 genes.
The model file names no subsystems; reactions are grouped by the subsystem or pathway that their identifiers have in BiGG, VMH, KEGG or MetaCyc, so a group may be only a fragment of its pathway.

1. Calcium / sodium antiporter (1:1) (CAt6pp)
   Calcium [cytosol] + Sodium [periplasm] <-> Calcium [periplasm] + Sodium [cytosol]
   Rhea 29255, 29256; MetaNetX MNXR96460

2. Copper (Cu+2) ABC transporter (periplasm) (CU2abcpp), EC 3.6.3.4
   ATP [cytosol] + Copper [cytosol] + H2O [cytosol] -> ADP [cytosol] + Copper [periplasm] + H+ [cytosol] + Phosphate [cytosol]
   Genes: k141_121_22 or k141_175_25
   Rhea 10376, 10377; MetaNetX MNXR96950

3. Iron (II) transport via ABC system (periplasm) (FE2abcpp)
   ATP [cytosol] + Fe2+ [periplasm] + H2O [cytosol] -> ADP [cytosol] + Fe2+ [cytosol] + H+ [cytosol] + Phosphate [cytosol]
   Genes: k141_247_166 or k141_247_170 or k141_247_231
   MetaNetX MNXR99504

4. Iron (II) transport in via proton symport (periplasm) (FE2t2pp)
   Fe2+ [periplasm] + H+ [periplasm] -> Fe2+ [cytosol] + H+ [cytosol]
   Genes: k141_248_47
   Rhea 29579, 29580; MetaNetX MNXR99501

5. Iron transport from ferric-dicitrate via ABC system (periplasm) (FE3DCITabcpp)
   ATP [cytosol] + Fe(III)dicitrate [periplasm] + H2O [cytosol] -> ADP [cytosol] + 2 Citrate [cytosol] + Iron (Fe3+) [cytosol] + H+ [cytosol] + Phosphate [cytosol]
   Genes: k141_134_22 or k141_247_324 or k141_247_495
   MetaNetX MNXR99508

6. Iron (III) transport via ABC system (periplasm to cytoplasm) (FE3abcpp), EC 3.6.3.30
   ATP [cytosol] + Iron (Fe3+) [periplasm] + H2O [cytosol] -> ADP [cytosol] + Iron (Fe3+) [cytosol] + H+ [cytosol] + Phosphate [cytosol]
   Genes: k141_139_150
   Rhea 12332, 12333; MetaNetX MNXR99525

7. Fe-enterobactin transport via ABC system (periplasm) (FEENTERabcpp), EC 3.6.3.34
   ATP [cytosol] + Fe-enterobactin [periplasm] + H2O [cytosol] -> ADP [cytosol] + Fe-enterobactin [cytosol] + H+ [cytosol] + Phosphate [cytosol]
   Genes: k141_247_495
   MetaNetX MNXR99546

8. Fe-enterobactin reduction (Fe(III)-unloading) (FEENTERR1)
   FADH2 + 2 Fe-enterobactin -> 2 Enterochelin + FAD + 2 Fe2+ + 2 H+  (cytosol)
   MetaNetX MNXR99543

9. Enterochelin transport (secretion periplasm) (FEENTERtex)
   Enterochelin [periplasm] + H+ [periplasm] -> Enterochelin [extracellular space] + H+ [cytosol]
   MetaNetX MNXR99548

10. Hydrogen sulfide oxidation (H2SO)
   Hydrogen sulfide + 2 O2 -> 2 H+ + Sulfate  (cytosol)
   Genes: none (spontaneous)
   MetaNetX MNXR100493

11. Mercury (Hg+2) ABC transporter (periplasm) (HG2abcpp)
   ATP [cytosol] + H2O [cytosol] + Mercury charged 2 [cytosol] -> ADP [cytosol] + H+ [cytosol] + Mercury charged 2 [periplasm] + Phosphate [cytosol]
   Genes: k141_121_22 or k141_175_25
   MetaNetX MNXR100623

12. Potassium transport in via proton symport (periplasm) (Kt2pp)
   H+ [periplasm] + Potassium [periplasm] -> H+ [cytosol] + Potassium [cytosol]
   Genes: k141_247_552 or k141_43_6
   Rhea 28490, 28491; MetaNetX MNXR100951

13. Magnesium (Mg+2) ABC transporter (ubtake, periplasm) (MG2uabcpp), EC 3.6.3.2
   ATP [cytosol] + H2O [cytosol] + Magnesium [periplasm] -> ADP [cytosol] + H+ [cytosol] + Magnesium [cytosol] + Phosphate [cytosol]
   Genes: k141_139_81 or k141_44_3
   Rhea 10260, 10261; MetaNetX MNXR101505

14. Sodium proton antiporter (H:NA is 2) (periplasm) (NAt3_2pp)
   2 H+ [periplasm] + Sodium [cytosol] -> 2 H+ [cytosol] + Sodium [periplasm]
   Genes: k141_247_147
   Rhea 29251, 29252; MetaNetX MNXR101915

15. Ammonia reversible transport (periplasm) (NH4tpp)
   Ammonium [periplasm] <-> Ammonium [cytosol]
   Genes: k141_134_349 (can also be spontaneous)
   Rhea 28747, 28748; MetaNetX MNXR101950

16. O2 transport via diffusion (periplasm) (O2tpp)
   O2 [periplasm] <-> O2 [cytosol]
   Genes: none (spontaneous)
   MetaNetX MNXR102090

17. Phosphate transport via ABC system (uptake, periplasm) (PIuabcpp), EC 3.6.3.27
   ATP [cytosol] + H2O [cytosol] + Phosphate [periplasm] -> ADP [cytosol] + H+ [cytosol] + 2 Phosphate [cytosol]
   Genes: (k141_134_167 and k141_134_169) or (k141_134_167 and k141_134_168 and k141_134_169) or (k141_134_167 and k141_134_168 and k141_134_169 and k141_134_170)
   Rhea 24440, 24441; MetaNetX MNXR102870

18. Salmochelin S4 Fe III transport via ABC system periplasm (SALCHS4FEabcpp)
   ATP [cytosol] + H2O [cytosol] + Salmochelin-S4-Fe-III [periplasm] -> ADP [cytosol] + H+ [cytosol] + Phosphate [cytosol] + Salmochelin-S4-Fe-III [cytosol]
   Genes: k141_247_495
   MetaNetX MNXR104256

19. Salmochelin S4 Fe III reduction Fe III unloading (SALCHS4FER1)
   FADH2 + 2 Salmochelin-S4-Fe-III -> FAD + 2 Fe2+ + 4 H+ + 2 Salmochelin-S4  (cytosol)
   MetaNetX MNXR104253

20. Salmochelin S4 transport secretion periplasm (SALCHS4tex)
   H+ [periplasm] + Salmochelin-S4 [periplasm] -> H+ [cytosol] + Salmochelin-S4 [extracellular space]
   MetaNetX MNXR104261

21. Selenite transport via diffusion, cytosol (SELTt)
   Selenite [extracellular space] <-> Selenite [cytosol]
   Rhea 34891, 34892; MetaNetX MNXR104325

22. Selenatenate transport via ABC system (periplasm) (SELabcpp)
   ATP [cytosol] + H2O [cytosol] + Selenate [periplasm] -> ADP [cytosol] + H+ [cytosol] + Phosphate [cytosol] + Selenate [cytosol]
   Genes: k141_134_258 or k141_139_150 or k141_247_46 or (k141_134_258 and k141_177_21)

23. SELt
   Selenate [extracellular space] <-> Selenate [cytosol]

24. Selenate transport via proton symport (periplasm) (SELtpp)
   2 H+ [periplasm] + Selenate [periplasm] -> 2 H+ [cytosol] + Selenate [cytosol]
   Genes: k141_247_231 or k141_41_24
   MetaNetX MNXR104328

25. Selenite ABC transporter (periplasm) (SLNTabcpp)
   ATP [cytosol] + H2O [cytosol] + Selenite [periplasm] -> ADP [cytosol] + H+ [cytosol] + Phosphate [cytosol] + Selenite [cytosol]
   Genes: k141_247_46

26. Selenite transport via proton symport (periplasm) (SLNTtpp)
   H+ [periplasm] + Selenite [periplasm] -> H+ [cytosol] + Selenite [cytosol]
   Genes: k141_247_231 or k141_41_24
   MetaNetX MNXR104445

27. Sulfate transport via ABC system (periplasm) (SULabcpp), EC 3.6.3.25
   ATP [cytosol] + H2O [cytosol] + Sulfate [periplasm] -> ADP [cytosol] + H+ [cytosol] + Phosphate [cytosol] + Sulfate [cytosol]
   Genes: k141_134_258 or k141_134_338 or k141_247_231 or k141_247_46 or k141_36_8 or k141_41_24 or (k141_134_258 and k141_177_21)
   Rhea 10192, 10193; MetaNetX MNXR104655

28. Thiosulfate transport via ABC system (periplasm) (TSULabcpp), EC 3.6.3.25
   ATP [cytosol] + H2O [cytosol] + Thiosulfate [periplasm] -> ADP [cytosol] + H+ [cytosol] + Phosphate [cytosol] + Thiosulfate [cytosol]
   Genes: k141_247_231 or k141_247_46 or k141_41_24 or (k141_134_258 and k141_177_21)
   Rhea 29871, 29872; MetaNetX MNXR104964

29. Cadmium (Cd+2) ABC transporter (periplasm) (CD2abcpp), EC 3.6.3.3, 3.6.3.46
   ATP [cytosol] + Cadmium [cytosol] + H2O [cytosol] -> ADP [cytosol] + Cadmium [periplasm] + H+ [cytosol] + Phosphate [cytosol]
   Genes: k141_121_22 or k141_175_25
   Rhea 12132, 12133; MetaNetX MNXR96495

30. Cadmium (+2) transport in via permease (no H+) (CD2tpp)
   Cadmium [periplasm] -> Cadmium [cytosol]
   Rhea 28707, 28708; MetaNetX MNXR96499

31. Cadmium (Cd+2) transport out via proton antiport (periplasm) (CD2t3pp)
   Cadmium [cytosol] + H+ [periplasm] -> Cadmium [periplasm] + H+ [cytosol]
   Genes: k141_139_142
   Rhea 28739, 28740; MetaNetX MNXR96497

32. Chloride transport out via proton antiport (2:1) (periplasm) (CLt3_2pp)
   2 Chloride [cytosol] + H+ [periplasm] -> 2 Chloride [periplasm] + H+ [cytosol]
   Genes: k141_175_15 or k141_41_13
   Rhea 29567, 29568; MetaNetX MNXR96796

33. Chloride ion transport in via diffusion (periplasm) (CLtipp)
   Chloride [periplasm] -> Chloride [cytosol]
   Genes: k141_175_15

34. Cobalt (Co+2) ABC transporter (periplasm) (COBALT2abcpp)
   ATP [cytosol] + Co2+ [cytosol] + H2O [cytosol] -> ADP [cytosol] + Co2+ [periplasm] + H+ [cytosol] + Phosphate [cytosol]
   Genes: k141_121_22 or k141_175_25 or (k141_247_536 and k141_247_549)
   Rhea 32779, 32780; MetaNetX MNXR96819

35. Cobalt II transport via ABC system periplasm I (Cobalt2abcppI)
   ATP [cytosol] + Co2+ [periplasm] + H2O [cytosol] -> ADP [cytosol] + Co2+ [cytosol] + H+ [cytosol] + Phosphate [cytosol]
   Genes: k141_247_157 or (k141_247_536 and k141_247_549)
   Rhea 32779, 32780; MetaNetX MNXR96862

36. Cobalt (Co+2) transport out via proton antiport (periplasm) (COBALT2t3pp)
   Co2+ [cytosol] + H+ [periplasm] -> Co2+ [periplasm] + H+ [cytosol]
   Genes: k141_139_142
   MetaNetX MNXR96820

37. Manganese (Mn+2) transport out via proton antiport (periplasm) (MN2t3pp)
   H+ [periplasm] + Manganese [cytosol] -> H+ [cytosol] + Manganese [periplasm]
   Genes: k141_139_142
   MetaNetX MNXR101669

38. Manganese Mn2 transport via ABC system periplasm (MNabc_1), EC 3.6.3.35
   ATP [cytosol] + H2O [cytosol] + Manganese [periplasm] -> ADP [cytosol] + H+ [cytosol] + Manganese [cytosol] + Phosphate [cytosol]
   Genes: k141_247_231 or k141_247_495
   Rhea 17365, 17366; MetaNetX MNXR101680

39. Nickle (Ni+2) ABC transporter (periplasm) (NI2abcpp), EC 3.6.3.24
   ATP [cytosol] + H2O [cytosol] + Nickel [cytosol] -> ADP [cytosol] + H+ [cytosol] + Nickel [periplasm] + Phosphate [cytosol]
   Genes: k141_121_22 or k141_175_25
   Rhea 15557, 15558; MetaNetX MNXR101955

40. Nickel transport via ABC system (uptake, periplasm) (NI2uabcpp), EC 3.6.3.24
   ATP [cytosol] + H2O [cytosol] + Nickel [periplasm] -> ADP [cytosol] + H+ [cytosol] + Nickel [cytosol] + Phosphate [cytosol]
   Genes: k141_139_81 or k141_247_157 or (k141_139_88 and k141_139_89) or (k141_247_536 and k141_247_549) or (k141_134_146 and k141_139_88 and k141_247_15) or (k141_139_88 and k141_139_89 and k141_247_259) or (k141_139_89 and k141_247_13 and k141_247_259)
   Rhea 15557, 15558; MetaNetX MNXR101959

41. Nickle (Ni+2) transport out via proton antiport (periplasm) (NI2t3pp)
   H+ [periplasm] + Nickel [cytosol] -> H+ [cytosol] + Nickel [periplasm]
   Genes: k141_139_142
   MetaNetX MNXR101956

42. Zinc (Zn+2) ABC transporter, efflux (periplasm) (ZN2abcpp), EC 3.6.3.5
   ATP [cytosol] + H2O [cytosol] + Zinc [cytosol] -> ADP [cytosol] + H+ [cytosol] + Phosphate [cytosol] + Zinc [periplasm]
   Genes: k141_121_22 or k141_175_25
   Rhea 20621, 20622; MetaNetX MNXR105277

43. Zinc (Zn+2) transport via ABC system (periplasm) (ZNabcpp), EC 3.6.3.5
   ATP [cytosol] + H2O [cytosol] + Zinc [periplasm] -> ADP [cytosol] + H+ [cytosol] + Phosphate [cytosol] + Zinc [cytosol]
   Genes: k141_247_231 or k141_247_324 or k141_78_18
   Rhea 29795, 29796; MetaNetX MNXR105281

44. Zinc (Zn+2) transport out via proton antiport (periplasm) (ZN2t3pp)
   H+ [periplasm] + Zinc [cytosol] -> H+ [cytosol] + Zinc [periplasm]
   Genes: k141_139_142
   Rhea 28839, 28840; MetaNetX MNXR105278

Genes: k141_121_22, k141_175_25, k141_139_142, k141_175_15, k141_41_13, k141_247_536, k141_247_549, k141_247_157, k141_247_166, k141_247_170, k141_247_231, k141_248_47, k141_134_22, k141_247_324, k141_247_495, k141_139_150, k141_247_552, k141_43_6, k141_139_81, k141_44_3, k141_247_147, k141_134_349, k141_139_88, k141_139_89, k141_134_146, k141_247_15, k141_247_259, k141_247_13, k141_134_167, k141_134_169, k141_134_168, k141_134_170, k141_134_258, k141_247_46, k141_177_21, k141_41_24, k141_134_338, k141_36_8, k141_78_18